A KEGG organism pathway
Organism: Burkholderia ubonensis (Prokaryotes > Bacteria > Betaproteobacteria > Burkholderia) (part 3 of 11)
The steps and any description are KEGG's general ones. This genome's genes are matched to them by orthology.

[Reaction sequence 19]
1) Benzoate <=> (1R,6S)-1,6-Dihydroxycyclohexa-2,4-diene-1-carboxylate. Benzoate + NADH + H+ + Oxygen <=> (1R,6S)-1,6-Dihydroxycyclohexa-2,4-diene-1-carboxylate + NAD+ (R05621, EC 1.14.12.10). Catalysed by benzoate/toluate 1,2-dioxygenase subunit alpha: benA (BW23_4428); benzoate/toluate 1,2-dioxygenase subunit beta: benB (BW23_4427); benzoate/toluate 1,2-dioxygenase reductase component: benC (BW23_4426).
2) (1R,6S)-1,6-Dihydroxycyclohexa-2,4-diene-1-carboxylate <=> Catechol. (1R,6S)-1,6-Dihydroxycyclohexa-2,4-diene-1-carboxylate + NAD+ <=> Catechol + NADH + CO2 + H+ (R00813, EC 1.3.1.25). Catalysed by dihydroxycyclohexadiene carboxylate dehydrogenase: BW23_4425.
3) New starting compound: Toluate <=> cis-1,2-Dihydroxy-4-methylcyclohexa-3,5-diene-1-carboxylate. Toluate + Oxygen + NADH + H+ <=> cis-1,2-Dihydroxy-4-methylcyclohexa-3,5-diene-1-carboxylate + NAD+ (R05290, EC 1.14.12.-). Catalysed by benzoate/toluate 1,2-dioxygenase subunit alpha: benA; benzoate/toluate 1,2-dioxygenase subunit beta: benB; benzoate/toluate 1,2-dioxygenase reductase component: benC.
4) cis-1,2-Dihydroxy-4-methylcyclohexa-3,5-diene-1-carboxylate <=> 4-Methylcatechol. cis-1,2-Dihydroxy-4-methylcyclohexa-3,5-diene-1-carboxylate + NAD+ <=> 4-Methylcatechol + CO2 + NADH + H+ (R05292, EC 1.3.1.67). Catalysed by dihydroxycyclohexadiene carboxylate dehydrogenase: BW23_4425.
5) New starting compound: o-Toluate <=> 1,2-Dihydroxy-6-methylcyclohexa-3,5-dienecarboxylate. o-Toluate + Oxygen + NADH + H+ <=> 1,2-Dihydroxy-6-methylcyclohexa-3,5-dienecarboxylate + NAD+ (R05428, EC 1.14.12.-). Catalysed by benzoate/toluate 1,2-dioxygenase subunit alpha: benA; benzoate/toluate 1,2-dioxygenase subunit beta: benB; benzoate/toluate 1,2-dioxygenase reductase component: benC.
6) 1,2-Dihydroxy-6-methylcyclohexa-3,5-dienecarboxylate <=> 2,3-Dihydroxytoluene. 1,2-Dihydroxy-6-methylcyclohexa-3,5-dienecarboxylate + NAD+ <=> 2,3-Dihydroxytoluene + NADH + CO2 + H+ (R05314, EC 1.3.1.68). Catalysed by dihydroxycyclohexadiene carboxylate dehydrogenase: BW23_4425.
7) New starting compound: m-Methylbenzoate <=> 1,6-Dihydroxy-5-methylcyclohexa-2,4-dienecarboxylate. m-Methylbenzoate + NADH + Oxygen + H+ <=> 1,6-Dihydroxy-5-methylcyclohexa-2,4-dienecarboxylate + NAD+ (R05665, EC 1.14.12.-). Catalysed by benzoate/toluate 1,2-dioxygenase subunit alpha: benA; benzoate/toluate 1,2-dioxygenase subunit beta: benB; benzoate/toluate 1,2-dioxygenase reductase component: benC.
8) 1,6-Dihydroxy-5-methylcyclohexa-2,4-dienecarboxylate <=> 2,3-Dihydroxytoluene. 1,6-Dihydroxy-5-methylcyclohexa-2,4-dienecarboxylate + NAD+ <=> 2,3-Dihydroxytoluene + CO2 + NADH + H+ (R05309, EC 1.3.1.-). Catalysed by dihydroxycyclohexadiene carboxylate dehydrogenase: BW23_4425.

[Reaction sequence 20]
1) GTP <=> Formamidopyrimidine nucleoside triphosphate. Reaction R00428 (folE, folE2), as in step 1 of reaction sequence 4.
2) Formamidopyrimidine nucleoside triphosphate <=> 2,5-Diaminopyrimidine nucleoside triphosphate. Reaction R05046 (folE, folE2), as in step 2 of reaction sequence 4.
3) 2,5-Diaminopyrimidine nucleoside triphosphate <=> 2,5-Diamino-6-(5'-triphosphoryl-3',4'-trihydroxy-2'-oxopentyl)-amino-4-oxopyrimidine. Reaction R05048 (folE, folE2), as in step 3 of reaction sequence 4.
4) 2,5-Diamino-6-(5'-triphosphoryl-3',4'-trihydroxy-2'-oxopentyl)-amino-4-oxopyrimidine <=> 7,8-Dihydroneopterin 3'-triphosphate. Reaction R04639 (folE, folE2), as in step 4 of reaction sequence 4.
5) 7,8-Dihydroneopterin 3'-triphosphate <=> 6-Carboxy-5,6,7,8-tetrahydropterin. 7,8-Dihydroneopterin 3'-triphosphate + H2O <=> 6-Carboxy-5,6,7,8-tetrahydropterin + Acetaldehyde + Triphosphate (R09959, EC 4.1.2.50). Catalysed by 6-pyruvoyltetrahydropterin/6-carboxytetrahydropterin synthase: queD (BW23_1767).
6) 6-Carboxy-5,6,7,8-tetrahydropterin <=> 7-Carboxy-7-carbaguanine. 6-Carboxy-5,6,7,8-tetrahydropterin <=> 7-Carboxy-7-carbaguanine + Ammonia (R10002, EC 4.3.99.3). Catalysed by 7-carboxy-7-deazaguanine synthase: BW23_1766.
7) 7-Carboxy-7-carbaguanine <=> 7-Cyano-7-carbaguanine. 2 ATP + Ammonia + 7-Carboxy-7-carbaguanine <=> 2 AMP + 2 Diphosphate + 7-Cyano-7-carbaguanine (R09978, EC 6.3.4.20). Catalysed by 7-cyano-7-deazaguanine synthase: queC (BW23_1765).
8) 7-Cyano-7-carbaguanine <=> 7-Aminomethyl-7-carbaguanine. 7-Aminomethyl-7-carbaguanine + 2 NADP+ <=> 7-Cyano-7-carbaguanine + 2 NADPH + 2 H+ (R07605, EC 1.7.1.13). Catalysed by 7-cyano-7-deazaguanine reductase: queF (BW23_2157), queF (BW23_964).

[Reaction sequence 21]
1) Phosphoenolpyruvate + D-Erythrose 4-phosphate <=> 2-Dehydro-3-deoxy-D-arabino-heptonate 7-phosphate. Phosphoenolpyruvate + D-Erythrose 4-phosphate + H2O <=> 2-Dehydro-3-deoxy-D-arabino-heptonate 7-phosphate + Orthophosphate (R01826, EC 2.5.1.54). Catalysed by 3-deoxy-7-phosphoheptulonate synthase: BW23_1000, BW23_188, BW23_3955, BW23_5814.
2) 2-Dehydro-3-deoxy-D-arabino-heptonate 7-phosphate <=> 3-Dehydroquinate. 2-Dehydro-3-deoxy-D-arabino-heptonate 7-phosphate <=> 3-Dehydroquinate + Orthophosphate (R03083, EC 4.2.3.4). Catalysed by 3-dehydroquinate synthase: aroB (BW23_1356).
3) 3-Dehydroquinate <=> 3-Dehydroshikimate. 3-Dehydroquinate <=> 3-Dehydroshikimate + H2O (R03084, EC 4.2.1.10). Catalysed by 3-dehydroquinate dehydratase II: aroQ (BW23_1130), aroQ (BW23_3723), aroQ (BW23_5291).
4) 3-Dehydroshikimate <=> Shikimate. Shikimate + NADP+ <=> 3-Dehydroshikimate + NADPH + H+ (R02413, EC 1.1.1.25). Catalysed by shikimate dehydrogenase: aroE (BW23_1124), aroE (BW23_5290).
5) Shikimate <=> Shikimate 3-phosphate. ATP + Shikimate <=> ADP + Shikimate 3-phosphate (R02412, EC 2.7.1.71). Catalysed by shikimate kinase: BW23_1357, BW23_5828.
6) Shikimate 3-phosphate <=> 5-O-(1-Carboxyvinyl)-3-phosphoshikimate. Phosphoenolpyruvate + Shikimate 3-phosphate <=> Orthophosphate + 5-O-(1-Carboxyvinyl)-3-phosphoshikimate (R03460, EC 2.5.1.19). Catalysed by 3-phosphoshikimate 1-carboxyvinyltransferase: aroA (BW23_689).
7) 5-O-(1-Carboxyvinyl)-3-phosphoshikimate <=> Chorismate. 5-O-(1-Carboxyvinyl)-3-phosphoshikimate <=> Chorismate + Orthophosphate (R01714, EC 4.2.3.5). Catalysed by chorismate synthase: aroC (BW23_286).

[Reaction sequence 22]
1) Betaine <=> N,N-Dimethylglycine. Betaine + NADH + H+ + Oxygen <=> N,N-Dimethylglycine + NAD+ + Formaldehyde + H2O (R13016, EC 1.14.13.251). Catalysed by glycine betaine monooxygenase A: BW23_3473; glycine betaine monooxygenase B: BW23_3472.
2) N,N-Dimethylglycine <=> Sarcosine. N,N-Dimethylglycine + 2 Oxidized ferredoxin + H2O <=> Sarcosine + Formaldehyde + 2 Reduced ferredoxin + 2 H+ (R13028, EC 1.5.7.3). Catalysed by N,N-dimethylglycine/sarcosine dehydrogenase: BW23_3477; N,N-dimethylglycine/sarcosine dehydrogenase ferredoxin subunit: BW23_3476; N,N-dimethylglycine/sarcosine catabolism electron transfer flavoprotein subunit alpha: BW23_3475; N,N-dimethylglycine/sarcosine catabolism electron transfer flavoprotein subunit beta: BW23_3474.
3) Sarcosine <=> Glycine. Sarcosine + H2O + Oxygen <=> Glycine + Formaldehyde + Hydrogen peroxide (R00610, EC 1.5.3.1). Catalysed by sarcosine oxidase, subunit alpha: BW23_3595; sarcosine oxidase, subunit beta: BW23_3597; sarcosine oxidase, subunit delta: soxD (BW23_3596); sarcosine oxidase, subunit gamma: BW23_3594. Alternatively: Sarcosine + Tetrahydrofolate + Oxygen <=> Glycine + 5,10-Methylenetetrahydrofolate + Hydrogen peroxide (R12967, EC 1.5.3.24). Catalysed by sarcosine oxidase, subunit alpha: BW23_3595; sarcosine oxidase, subunit beta: BW23_3597; sarcosine oxidase, subunit delta: soxD; sarcosine oxidase, subunit gamma: BW23_3594. Alternatively: Sarcosine + 2 Oxidized ferredoxin + H2O <=> Glycine + Formaldehyde + 2 Reduced ferredoxin + 2 H+ (R13029, EC 1.5.7.3). Catalysed by N,N-dimethylglycine/sarcosine dehydrogenase: BW23_3477; N,N-dimethylglycine/sarcosine dehydrogenase ferredoxin subunit: BW23_3476; N,N-dimethylglycine/sarcosine catabolism electron transfer flavoprotein subunit alpha: BW23_3475; N,N-dimethylglycine/sarcosine catabolism electron transfer flavoprotein subunit beta: BW23_3474.
4) Glycine <=> L-Serine. 5,10-Methylenetetrahydrofolate + Glycine + H2O <=> Tetrahydrofolate + L-Serine (R00945, EC 2.1.2.1). Catalysed by glycine hydroxymethyltransferase: glyA2 (BW23_3480), BW23_935.
5) L-Serine <=> Pyruvate. L-Serine <=> Pyruvate + Ammonia (R00220, EC 4.3.1.17, 4.3.1.19). Catalysed by L-serine dehydratase: BW23_1572, BW23_3598; threonine dehydratase: ilvA (BW23_2158), psdht (BW23_3039); L-serine/L-threonine ammonia-lyase: BW23_482.

[Reaction sequence 23]
1) D-Fructose 6-phosphate <=> D-Glucosamine 6-phosphate. L-Glutamine + D-Fructose 6-phosphate <=> L-Glutamate + D-Glucosamine 6-phosphate (R00768, EC 2.6.1.16). Catalysed by glutamine---fructose-6-phosphate transaminase (isomerizing): glmS (BW23_1690), glmS (BW23_1901), BW23_2061, glmS (BW23_4232), glmS (BW23_4897).
2) D-Glucosamine 6-phosphate <=> alpha-D-Glucosamine 1-phosphate. alpha-D-Glucosamine 1-phosphate <=> D-Glucosamine 6-phosphate (R02060, EC 5.4.2.10). Catalysed by phosphoglucosamine mutase: glmM (BW23_441).
3) alpha-D-Glucosamine 1-phosphate <=> N-Acetyl-alpha-D-glucosamine 1-phosphate. Acetyl-CoA + alpha-D-Glucosamine 1-phosphate <=> CoA + N-Acetyl-alpha-D-glucosamine 1-phosphate (R05332, EC 2.3.1.157). Catalysed by bifunctional UDP-N-acetylglucosamine pyrophosphorylase / glucosamine-1-phosphate N-acetyltransferase: glmU (BW23_1902).
4) N-Acetyl-alpha-D-glucosamine 1-phosphate <=> UDP-N-acetyl-alpha-D-glucosamine. UTP + N-Acetyl-alpha-D-glucosamine 1-phosphate <=> Diphosphate + UDP-N-acetyl-alpha-D-glucosamine (R00416, EC 2.7.7.23). Catalysed by bifunctional UDP-N-acetylglucosamine pyrophosphorylase / glucosamine-1-phosphate N-acetyltransferase: glmU.
5) UDP-N-acetyl-alpha-D-glucosamine <=> UDP-N-acetyl-3-(1-carboxyvinyl)-D-glucosamine. Phosphoenolpyruvate + UDP-N-acetyl-alpha-D-glucosamine <=> UDP-N-acetyl-3-(1-carboxyvinyl)-D-glucosamine + Orthophosphate (R00660, EC 2.5.1.7). Catalysed by UDP-N-acetylglucosamine 1-carboxyvinyltransferase: murA (BW23_1329), BW23_5185.
6) UDP-N-acetyl-3-(1-carboxyvinyl)-D-glucosamine <=> UDP-N-acetylmuramate. UDP-N-acetylmuramate + NAD+ <=> UDP-N-acetyl-3-(1-carboxyvinyl)-D-glucosamine + NADH + H+ (R03191, EC 1.3.1.98). Catalysed by UDP-N-acetylmuramate dehydrogenase: murB (BW23_2329). Alternatively: UDP-N-acetylmuramate + NADP+ <=> UDP-N-acetyl-3-(1-carboxyvinyl)-D-glucosamine + NADPH + H+ (R03192, EC 1.3.1.98). Catalysed by UDP-N-acetylmuramate dehydrogenase: murB.

[Reaction sequence 24]
1) Chorismate <=> Anthranilate. Chorismate + Ammonia <=> Anthranilate + Pyruvate + H2O (R00985, EC 4.1.3.27). Catalysed by anthranilate synthase component I: trpE (BW23_1215); anthranilate synthase component II: BW23_1216. Alternatively: Chorismate + L-Glutamine <=> Anthranilate + Pyruvate + L-Glutamate (R00986, EC 4.1.3.27). Catalysed by anthranilate synthase component I: trpE; anthranilate synthase component II: BW23_1216.
2) Anthranilate <=> N-(5-Phospho-D-ribosyl)anthranilate. N-(5-Phospho-D-ribosyl)anthranilate + Diphosphate <=> Anthranilate + 5-Phospho-alpha-D-ribose 1-diphosphate (R01073, EC 2.4.2.18). Catalysed by anthranilate phosphoribosyltransferase: trpD (BW23_1217).
3) N-(5-Phospho-D-ribosyl)anthranilate <=> 1-(2-Carboxyphenylamino)-1-deoxy-D-ribulose 5-phosphate (R03509, EC 5.3.1.24). Catalysed by phosphoribosylanthranilate isomerase: BW23_4719.
4) 1-(2-Carboxyphenylamino)-1-deoxy-D-ribulose 5-phosphate <=> Indoleglycerol phosphate. 1-(2-Carboxyphenylamino)-1-deoxy-D-ribulose 5-phosphate <=> Indoleglycerol phosphate + CO2 + H2O (R03508, EC 4.1.1.48). Catalysed by indole-3-glycerol phosphate synthase: BW23_1218.
5) Indoleglycerol phosphate <=> L-Tryptophan. L-Serine + Indoleglycerol phosphate <=> L-Tryptophan + D-Glyceraldehyde 3-phosphate + H2O (R02722, EC 4.2.1.20). Catalysed by tryptophan synthase alpha chain: trpA (BW23_4722); tryptophan synthase beta chain: trpB (BW23_4720).

[Reaction sequence 25]
1) L-Glutamate <=> N-Acetyl-L-glutamate. Acetyl-CoA + L-Glutamate <=> CoA + N-Acetyl-L-glutamate (R00259, EC 2.3.1.1). Catalysed by glutamate N-acetyltransferase / amino-acid N-acetyltransferase: argJ (BW23_1176); amino-acid N-acetyltransferase: argA (BW23_2752).
2) N-Acetyl-L-glutamate <=> N-Acetyl-L-glutamate 5-phosphate. ATP + N-Acetyl-L-glutamate <=> ADP + N-Acetyl-L-glutamate 5-phosphate (R02649, EC 2.7.2.8). Catalysed by acetylglutamate kinase: argB (BW23_1790).
3) N-Acetyl-L-glutamate 5-phosphate <=> N-Acetyl-L-glutamate 5-semialdehyde. N-Acetyl-L-glutamate 5-semialdehyde + Orthophosphate + NADP+ <=> N-Acetyl-L-glutamate 5-phosphate + NADPH + H+ (R03443, EC 1.2.1.38). Catalysed by N-acetyl-gamma-glutamyl-phosphate reductase: argC (BW23_1447).
4) N-Acetyl-L-glutamate 5-semialdehyde <=> N-Acetylornithine. N-Acetylornithine + 2-Oxoglutarate <=> N-Acetyl-L-glutamate 5-semialdehyde + L-Glutamate (R02283, EC 2.6.1.11). Catalysed by acetylornithine/N-succinyldiaminopimelate aminotransferase: BW23_2395.
5) N-Acetylornithine <=> L-Ornithine. N-Acetylornithine + H2O <=> Acetate + L-Ornithine (R00669, EC 3.5.1.16). Catalysed by acetylornithine deacetylase: argE (BW23_3040). Alternatively: N-Acetylornithine + L-Glutamate <=> L-Ornithine + N-Acetyl-L-glutamate (R02282, EC 2.3.1.35). Catalysed by glutamate N-acetyltransferase / amino-acid N-acetyltransferase: argJ.

[Reaction sequence 26]
1) Uracil <=> 5,6-Dihydrouracil. 5,6-Dihydrouracil + NAD+ <=> Uracil + NADH + H+ (R00977, EC 1.3.1.1). Catalysed by dihydropyrimidine dehydrogenase (NAD+) subunit PreT: BW23_6312; dihydropyrimidine dehydrogenase (NAD+) subunit PreA: BW23_6311.
2) 5,6-Dihydrouracil <=> 3-Ureidopropionate. 5,6-Dihydrouracil + H2O <=> 3-Ureidopropionate (R02269, EC 3.5.2.2). Catalysed by dihydropyrimidinase: hydA (BW23_6309).
3) 3-Ureidopropionate <=> beta-Alanine. 3-Ureidopropionate + H2O <=> beta-Alanine + CO2 + Ammonia (R00905, EC 3.5.1.6). Catalysed by beta-ureidopropionase / N-carbamoyl-L-amino-acid hydrolase: BW23_4894, BW23_6313.
4) New starting compound: Thymine <=> (R)-5,6-Dihydrothymine. (R)-5,6-Dihydrothymine + NAD+ <=> Thymine + NADH + H+ (R11026, EC 1.3.1.1). Catalysed by dihydropyrimidine dehydrogenase (NAD+) subunit PreT: BW23_6312; dihydropyrimidine dehydrogenase (NAD+) subunit PreA: BW23_6311.
5) (R)-5,6-Dihydrothymine <=> (R)-3-Ureidoisobutyrate. (R)-5,6-Dihydrothymine + H2O <=> (R)-3-Ureidoisobutyrate (R03055, EC 3.5.2.2). Catalysed by dihydropyrimidinase: hydA.
6) (R)-3-Ureidoisobutyrate <=> (R)-3-Amino-2-methylpropanoate. (R)-3-Ureidoisobutyrate + H2O <=> (R)-3-Amino-2-methylpropanoate + CO2 + Ammonia (R04666, EC 3.5.1.6). Catalysed by beta-ureidopropionase / N-carbamoyl-L-amino-acid hydrolase: BW23_4894, BW23_6313.

[Reaction sequence 27]
1) Acetyl-CoA + Oxaloacetate <=> Citrate. Reaction R00351 (BW23_2352, gltA, BW23_3901), as in step 1 of reaction sequence 3.
2) Citrate <=> cis-Aconitate. Reaction R01325 (acnB, acnA), as in step 2 of reaction sequence 3.
3) cis-Aconitate <=> Isocitrate. Reaction R01900 (acnB, acnA), as in step 2 of reaction sequence 3.
4) Isocitrate <=> Glyoxylate. Isocitrate <=> Succinate + Glyoxylate (R00479, EC 4.1.3.1). Catalysed by isocitrate/methylisocitrate lyase: aceA, BW23_5312.
5) Acetyl-CoA + Glyoxylate <=> (S)-Malate. (S)-Malate + CoA <=> Acetyl-CoA + H2O + Glyoxylate (R00472, EC 2.3.3.9). Catalysed by malate synthase: aceB (BW23_2946), glcB (BW23_3992).
6) (S)-Malate <=> Oxaloacetate. Reaction R00342 (mdh), as in step 10 of reaction sequence 3.

[Reaction sequence 28]
1) L-Aspartate <=> 4-Phospho-L-aspartate. Reaction R00480 (BW23_2908), as in step 1 of reaction sequence 10.
2) 4-Phospho-L-aspartate <=> L-Aspartate 4-semialdehyde. Reaction R02291 (asd), as in step 2 of reaction sequence 10.
3) L-Aspartate 4-semialdehyde <=> L-Homoserine. L-Homoserine + NAD+ <=> L-Aspartate 4-semialdehyde + NADH + H+ (R01773, EC 1.1.1.3). Catalysed by homoserine dehydrogenase: BW23_3138, BW23_5282. Alternatively: L-Homoserine + NADP+ <=> L-Aspartate 4-semialdehyde + NADPH + H+ (R01775, EC 1.1.1.3). Catalysed by homoserine dehydrogenase: BW23_3138, BW23_5282.
4) L-Homoserine <=> O-Phospho-L-homoserine. ATP + L-Homoserine <=> ADP + O-Phospho-L-homoserine (R01771, EC 2.7.1.39). Catalysed by homoserine kinase type II: thrB (BW23_4634).
5) O-Phospho-L-homoserine <=> L-Threonine. O-Phospho-L-homoserine + H2O <=> L-Threonine + Orthophosphate (R01466, EC 4.2.3.1). Catalysed by threonine synthase: thrC (BW23_3139).

[Reaction sequence 29]
1) UDP <=> dUDP. Reaction R02018 (BW23_1140, BW23_5200, BW23_1139), as in step 7 of reaction sequence 17.
2) dUDP <=> dUTP. Reaction R02331 (BW23_3170), as in step 8 of reaction sequence 17.
3) dUTP <=> dUMP. dUTP + H2O <=> dUMP + Diphosphate (R02100, EC 3.6.1.23). Catalysed by dUTP diphosphatase: dut (BW23_2371).
4) dUMP <=> dTMP. dUMP + 5,10-Methylenetetrahydrofolate <=> Dihydrofolate + dTMP (R02101, EC 2.1.1.45). Catalysed by thymidylate synthase: thyA (BW23_647).
5) dTMP <=> dTDP. ATP + dTMP <=> ADP + dTDP (R02094, EC 2.7.4.9). Catalysed by dTMP kinase: tmk (BW23_3098).
6) dTDP <=> dTTP. ATP + dTDP <=> ADP + dTTP (R02093, EC 2.7.4.6). Catalysed by nucleoside-diphosphate kinase: BW23_3170.

[Reaction sequence 30 (genes listed for only part of it)]
1) AMP <=> IMP. Reaction R00181. No gene is listed for this step.
2) IMP <=> Inosine. IMP + H2O <=> Inosine + Orthophosphate (R01126, EC 3.1.3.5). Catalysed by 5'/3'-nucleotidase: surE (BW23_3162), surE (BW23_5867).
3) From the substrate of step 1: AMP <=> Adenosine. AMP + H2O <=> Adenosine + Orthophosphate (R00183, EC 3.1.3.5). Catalysed by 5'/3'-nucleotidase: surE.
4) Adenosine <=> Inosine. Adenosine + H2O <=> Inosine + Ammonia (R01560, EC 3.5.4.4). Catalysed by purine-nucleoside/S-methyl-5'-thioadenosine phosphorylase / adenosine deaminase: BW23_3193.
5) Inosine <=> Hypoxanthine. Inosine + Orthophosphate <=> Hypoxanthine + alpha-D-Ribose 1-phosphate (R01863, EC 2.4.2.1). Catalysed by purine-nucleoside/S-methyl-5'-thioadenosine phosphorylase / adenosine deaminase: BW23_3193; purine/pyrimidine-nucleoside phosphorylase: BW23_5375.
6) Hypoxanthine <=> Xanthine. Hypoxanthine + NAD+ + H2O <=> Xanthine + NADH + H+ (R01768, EC 1.17.1.4). Catalysed by xanthine dehydrogenase small subunit: xdhA (BW23_905); xanthine dehydrogenase large subunit: xdhB (BW23_904).
7) Xanthine <=> Urate. Xanthine + NAD+ + H2O <=> Urate + NADH + H+ (R02103, EC 1.17.1.4). Catalysed by xanthine dehydrogenase small subunit: xdhA; xanthine dehydrogenase large subunit: xdhB.

[Reaction sequence 31]
1) IMP <=> Xanthosine 5'-phosphate. IMP + NAD+ + H2O <=> Xanthosine 5'-phosphate + NADH + H+ (R01130, EC 1.1.1.205). Catalysed by IMP dehydrogenase: guaB (BW23_3004).
2) Xanthosine 5'-phosphate <=> GMP. ATP + Xanthosine 5'-phosphate + Ammonia <=> AMP + Diphosphate + GMP (R01230, EC 6.3.5.2). Catalysed by GMP synthase (glutamine-hydrolysing): BW23_1638, guaA (BW23_3006), BW23_6266. Alternatively: ATP + Xanthosine 5'-phosphate + L-Glutamine + H2O <=> AMP + Diphosphate + GMP + L-Glutamate (R01231, EC 6.3.5.2). Catalysed by GMP synthase (glutamine-hydrolysing): BW23_1638, guaA, BW23_6266.
3) GMP <=> GDP. ATP + GMP <=> ADP + GDP (R00332, EC 2.7.4.8). Catalysed by guanylate kinase: gmk (BW23_742).
4) GDP <=> GTP. ATP + GDP <=> ADP + GTP (R00330, EC 2.7.4.6). Catalysed by nucleoside-diphosphate kinase: BW23_3170.

[Reaction sequence 32]
1) UMP <=> UDP. ATP + UMP <=> ADP + UDP (R00158, EC 2.7.4.22). Catalysed by uridylate kinase: pyrH (BW23_2980).
2) UDP <=> UTP. ATP + UDP <=> ADP + UTP (R00156, EC 2.7.4.6). Catalysed by nucleoside-diphosphate kinase: BW23_3170.
3) UTP <=> CTP. ATP + UTP + Ammonia <=> ADP + Orthophosphate + CTP (R00571, EC 6.3.4.2). Catalysed by CTP synthase: pyrG (BW23_2807). Alternatively: ATP + UTP + L-Glutamine + H2O <=> ADP + Orthophosphate + CTP + L-Glutamate (R00573, EC 6.3.4.2). Catalysed by CTP synthase: pyrG.
4) CTP <=> CDP. ATP + CDP <=> ADP + CTP (R00570, EC 2.7.4.6). Catalysed by nucleoside-diphosphate kinase: BW23_3170.

[Reaction sequence 33]
1) Sedoheptulose 7-phosphate <=> D-glycero-beta-D-manno-Heptose 7-phosphate (R05645, EC 5.3.1.28). Catalysed by D-sedoheptulose 7-phosphate isomerase: BW23_1467.
2) D-glycero-beta-D-manno-Heptose 7-phosphate <=> D-glycero-beta-D-manno-Heptose 1,7-bisphosphate. ATP + D-glycero-beta-D-manno-Heptose 7-phosphate <=> ADP + D-glycero-beta-D-manno-Heptose 1,7-bisphosphate (R05646, EC 2.7.1.167). Catalysed by D-glycero-beta-D-manno-heptose-7-phosphate kinase: rfaE1 (BW23_682).
3) D-glycero-beta-D-manno-Heptose 1,7-bisphosphate <=> D-glycero-beta-D-manno-Heptose 1-phosphate. D-glycero-beta-D-manno-Heptose 1,7-bisphosphate + H2O <=> D-glycero-beta-D-manno-Heptose 1-phosphate + Orthophosphate (R05647, EC 3.1.3.82). Catalysed by D-glycero-D-manno-heptose 1,7-bisphosphate phosphatase: BW23_2196.
4) D-glycero-beta-D-manno-Heptose 1-phosphate <=> ADP-D-glycero-beta-D-manno-heptose. ATP + D-glycero-beta-D-manno-Heptose 1-phosphate <=> Diphosphate + ADP-D-glycero-beta-D-manno-heptose (R05644, EC 2.7.7.70). Catalysed by D-glycero-beta-D-manno-heptose 1-phosphate adenylyltransferase: rfaE2 (BW23_1976).
5) ADP-D-glycero-beta-D-manno-heptose <=> ADP-L-glycero-beta-D-manno-heptose (R05176, EC 5.1.3.20). Catalysed by ADP-L-glycero-D-manno-heptose 6-epimerase: rfaD (BW23_681).

[Reaction sequence 34]
1) L-Tyrosine <=> 3-(4-Hydroxyphenyl)pyruvate. L-Tyrosine + 2-Oxoglutarate <=> 3-(4-Hydroxyphenyl)pyruvate + L-Glutamate (R00734, EC 2.6.1.57, 2.6.1.9). Catalysed by histidinol-phosphate aminotransferase: hisC; aromatic-amino-acid transaminase: BW23_2656, BW23_5147.
2) 3-(4-Hydroxyphenyl)pyruvate <=> Homogentisate. 3-(4-Hydroxyphenyl)pyruvate + Oxygen <=> Homogentisate + CO2 (R02521, EC 1.13.11.27). Catalysed by 4-hydroxyphenylpyruvate dioxygenase: hppD (BW23_1439), BW23_5187.
3) Homogentisate <=> 4-Maleylacetoacetate. Homogentisate + Oxygen <=> 4-Maleylacetoacetate (R02519, EC 1.13.11.5). Catalysed by homogentisate 1,2-dioxygenase: hmgA (BW23_916).
4) 4-Maleylacetoacetate <=> 4-Fumarylacetoacetate (R03181, EC 5.2.1.2). Catalysed by maleylacetoacetate isomerase: maiA (BW23_2074).
5) 4-Fumarylacetoacetate <=> Acetoacetate + Fumarate. Acetoacetate + Fumarate <=> 4-Fumarylacetoacetate + H2O (R01364, EC 3.7.1.2). Catalysed by fumarylacetoacetase: fahA (BW23_915); fumarylacetoacetate (FAA) hydrolase: BW23_1971.

[Reaction sequence 35]
1) L-Histidine <=> Urocanate. L-Histidine <=> Urocanate + Ammonia (R01168, EC 4.3.1.3). Catalysed by histidine ammonia-lyase: hutH (BW23_2734), BW23_423.
2) Urocanate <=> 4-Imidazolone-5-propanoate. 4-Imidazolone-5-propanoate <=> Urocanate + H2O (R02914, EC 4.2.1.49). Catalysed by urocanate hydratase: hutU (BW23_2736).
3) 4-Imidazolone-5-propanoate <=> N-Formimino-L-glutamate. 4-Imidazolone-5-propanoate + H2O <=> N-Formimino-L-glutamate (R02288, EC 3.5.2.7). Catalysed by imidazolonepropionase: hutI (BW23_2738).
4) N-Formimino-L-glutamate <=> N-Formyl-L-glutamate. N-Formimino-L-glutamate + H2O <=> N-Formyl-L-glutamate + Ammonia (R02286, EC 3.5.3.13). Catalysed by formimidoylglutamate deiminase: hutF (BW23_2739).
5) N-Formyl-L-glutamate <=> L-Glutamate. N-Formyl-L-glutamate + H2O <=> Formate + L-Glutamate (R00525, EC 3.5.1.68). Catalysed by N-formylglutamate deformylase: hutG (BW23_2740).

[Reaction sequence 36]
1) L-Valine <=> 3-Methyl-2-oxobutanoic acid. Reaction R01214 (ilvE), as in step 5 of reaction sequence 7.
2) 3-Methyl-2-oxobutanoic acid <=> 2-Dehydropantoate. 5,10-Methylenetetrahydrofolate + 3-Methyl-2-oxobutanoic acid + H2O <=> Tetrahydrofolate + 2-Dehydropantoate (R01226, EC 2.1.2.11). Catalysed by 3-methyl-2-oxobutanoate hydroxymethyltransferase: panB (BW23_4234), panB (BW23_984).
3) 2-Dehydropantoate <=> (R)-Pantoate. (R)-Pantoate + NADP+ <=> 2-Dehydropantoate + NADPH + H+ (R02472, EC 1.1.1.169). Catalysed by 2-dehydropantoate 2-reductase: BW23_3062, BW23_5286, BW23_5715.
4) New starting compound: L-Aspartate <=> beta-Alanine. L-Aspartate <=> beta-Alanine + CO2 (R00489, EC 4.1.1.11). Catalysed by aspartate 1-decarboxylase: panD (BW23_2441).
5) (R)-Pantoate + beta-Alanine <=> Pantothenate. ATP + (R)-Pantoate + beta-Alanine <=> AMP + Diphosphate + Pantothenate (R02473, EC 6.3.2.1). Catalysed by pantoate--beta-alanine ligase: panC (BW23_2442).

[Reaction sequence 37]
1) Pantothenate <=> D-4'-Phosphopantothenate. ATP + Pantothenate <=> ADP + D-4'-Phosphopantothenate (R03018, EC 2.7.1.33). Catalysed by type III pantothenate kinase: coaX (BW23_1978).
2) D-4'-Phosphopantothenate <=> (R)-4'-Phosphopantothenoyl-L-cysteine. CTP + D-4'-Phosphopantothenate + L-Cysteine <=> CMP + Diphosphate + (R)-4'-Phosphopantothenoyl-L-cysteine (R04231, EC 6.3.2.5). Catalysed by phosphopantothenoylcysteine decarboxylase / phosphopantothenate---cysteine ligase: coaBC (BW23_2372).
3) (R)-4'-Phosphopantothenoyl-L-cysteine <=> Pantetheine 4'-phosphate. (R)-4'-Phosphopantothenoyl-L-cysteine <=> Pantetheine 4'-phosphate + CO2 (R03269, EC 4.1.1.36). Catalysed by phosphopantothenoylcysteine decarboxylase / phosphopantothenate---cysteine ligase: coaBC.
4) Pantetheine 4'-phosphate <=> Dephospho-CoA. ATP + Pantetheine 4'-phosphate <=> Diphosphate + Dephospho-CoA (R03035, EC 2.7.7.3). Catalysed by pantetheine-phosphate adenylyltransferase: coaD (BW23_2077).
5) Dephospho-CoA <=> CoA. ATP + Dephospho-CoA <=> ADP + CoA (R00130, EC 2.7.1.24). Catalysed by dephospho-CoA kinase: coaE (BW23_1171).

[Reaction sequence 38]
1) Pimeloyl-[acyl-carrier protein] <=> 8-Amino-7-oxononanoate. Pimeloyl-[acyl-carrier protein] + L-Alanine <=> 8-Amino-7-oxononanoate + Acyl-carrier protein + CO2 (R10124, EC 2.3.1.47). Catalysed by 8-amino-7-oxononanoate synthase: bioF (BW23_1948).
2) New starting compound: Pimeloyl-CoA <=> 8-Amino-7-oxononanoate. Pimeloyl-CoA + L-Alanine <=> 8-Amino-7-oxononanoate + CoA + CO2 (R03210, EC 2.3.1.47). Catalysed by 8-amino-7-oxononanoate synthase: bioF.
3) 8-Amino-7-oxononanoate <=> 7,8-Diaminononanoate. S-Adenosyl-L-methionine + 8-Amino-7-oxononanoate <=> S-Adenosyl-4-methylthio-2-oxobutanoate + 7,8-Diaminononanoate (R03231, EC 2.6.1.62). Catalysed by adenosylmethionine---8-amino-7-oxononanoate aminotransferase: bioA (BW23_1949).
4) 7,8-Diaminononanoate <=> Dethiobiotin. ATP + 7,8-Diaminononanoate + CO2 <=> ADP + Orthophosphate + Dethiobiotin (R03182, EC 6.3.3.3). Catalysed by dethiobiotin synthetase: bioD (BW23_1947).
5) Dethiobiotin <=> Biotin. Dethiobiotin + Sulfur donor + 2 S-Adenosyl-L-methionine + 2 e- + 2 H+ <=> Biotin + 2 L-Methionine + 2 5'-Deoxyadenosine (R01078, EC 2.8.1.6). Catalysed by biotin synthase: bioB (BW23_1946).

[Reaction sequence 39]
1) 3,4-Dihydroxyphenylacetate <=> 2-Hydroxy-5-carboxymethylmuconate semialdehyde. 3,4-Dihydroxyphenylacetate + Oxygen <=> 2-Hydroxy-5-carboxymethylmuconate semialdehyde (R03303, EC 1.13.11.15). Catalysed by 3,4-dihydroxyphenylacetate 2,3-dioxygenase: hpaD (BW23_5046).
2) 2-Hydroxy-5-carboxymethylmuconate semialdehyde <=> 5-Carboxymethyl-2-hydroxymuconate. 2-Hydroxy-5-carboxymethylmuconate semialdehyde + NAD+ + H2O <=> 5-Carboxymethyl-2-hydroxymuconate + NADH + H+ (R04418, EC 1.2.1.60). Catalysed by 5-carboxymethyl-2-hydroxymuconic-semialdehyde dehydrogenase: hpaE (BW23_5045).
3) 5-Carboxymethyl-2-hydroxymuconate <=> 5-Carboxy-2-oxohept-3-enedioate (R04379, EC 5.3.3.10). Catalysed by 5-carboxymethyl-2-hydroxymuconate isomerase: BW23_3912, BW23_5047.
4) 5-Carboxy-2-oxohept-3-enedioate <=> 2-Hydroxyhepta-2,4-dienedioate. 5-Carboxy-2-oxohept-3-enedioate <=> 2-Hydroxyhepta-2,4-dienedioate + CO2 (R04380, EC 4.1.1.68). Catalysed by 5-oxopent-3-ene-1,2,5-tricarboxylate decarboxylase / 2-hydroxyhepta-2,4-diene-1,7-dioate isomerase: hpaG (BW23_5043), hpaG (BW23_5044).
5) 2-Hydroxyhepta-2,4-dienedioate <=> 2-Oxohept-3-enedioate. 2-Oxohept-3-enedioate <=> 2-Hydroxyhepta-2,4-dienedioate (R04134, EC 5.3.3.-). Catalysed by 5-oxopent-3-ene-1,2,5-tricarboxylate decarboxylase / 2-hydroxyhepta-2,4-diene-1,7-dioate isomerase: hpaG.

[Reaction sequence 40]
1) D-Galactonate <=> 2-Dehydro-3-deoxy-D-galactonate. D-Galactonate <=> 2-Dehydro-3-deoxy-D-galactonate + H2O (R03033, EC 4.2.1.6). Catalysed by galactonate dehydratase: BW23_2225.
2) 2-Dehydro-3-deoxy-D-galactonate <=> 2-Dehydro-3-deoxy-6-phospho-D-galactonate. ATP + 2-Dehydro-3-deoxy-D-galactonate <=> ADP + 2-Dehydro-3-deoxy-6-phospho-D-galactonate (R03387, EC 2.7.1.58). Catalysed by 2-dehydro-3-deoxygalactonokinase: BW23_1119.
3) 2-Dehydro-3-deoxy-6-phospho-D-galactonate <=> D-Glyceraldehyde 3-phosphate. 2-Dehydro-3-deoxy-6-phospho-D-galactonate <=> Pyruvate + D-Glyceraldehyde 3-phosphate (R01064, EC 4.1.2.21). Catalysed by 2-dehydro-3-deoxyphosphogalactonate aldolase: BW23_1118.
4) D-Glyceraldehyde 3-phosphate <=> 3-Phospho-D-glyceroyl phosphate. Reaction R01061 (gap), as in step 5 of reaction sequence 15.
5) 3-Phospho-D-glyceroyl phosphate <=> 3-Phospho-D-glycerate. Reaction R01512 (BW23_2266), as in step 4 of reaction sequence 15.

[Reaction sequence 41]
1) L-Arginine <=> N2-Succinyl-L-arginine. Succinyl-CoA + L-Arginine <=> CoA + N2-Succinyl-L-arginine (R00832, EC 2.3.1.109). Catalysed by arginine N-succinyltransferase: astA (BW23_549), aruF (BW23_550).
2) N2-Succinyl-L-arginine <=> N2-Succinyl-L-ornithine. N2-Succinyl-L-arginine + 2 H2O <=> N2-Succinyl-L-ornithine + CO2 + 2 Ammonia (R04189, EC 3.5.3.23). Catalysed by succinylarginine dihydrolase: astB (BW23_547).

This pathway is Metabolic pathways - Burkholderia ubonensis.
KEGG pathway bub01100
